Glycolysis / Gluconeogenesis in an organism or community that the file does not name
Subsystem of NT5023 (franciscozorrilla/melanie_screen_GEMs), a genome-scale metabolic model of an organism or community that the file does not name. It holds 21 reactions and 24 genes.
The model file names no subsystems; reactions are grouped by the subsystem or pathway that their identifiers have in BiGG, VMH, KEGG or MetaCyc, so a group may be only a fragment of its pathway.

reaction | equation | compartment | EC | gene rule | PMID
Alcohol dehydrogenase (ethanol, NADP) | Ethanol + Nicotinamide adenine dinucleotide phosphate ⇌ Acetaldehyde + H+ + Nicotinamide adenine dinucleotide phosphate - reduced | cytosol | 1.1.1.1, 1.1.1.184, 1.1.1.2 | LR134354_1_1977 | -
Enolase | D-Glycerate 2-phosphate ⇌ H2O + Phosphoenolpyruvate | cytosol | 4.2.1.11 | LR134354_1_1896 | -
Pyruvate kinase | ADP + H+ + Phosphoenolpyruvate → ATP + Pyruvate | cytosol | 2.7.1.40 | LR134354_1_1796 | -
L-lactate dehydrogenase | L-Lactate + Nicotinamide adenine dinucleotide ⇌ H+ + Nicotinamide adenine dinucleotide - reduced + Pyruvate | cytosol | 1.1.1.27 | LR134354_1_1089 or LR134354_1_840 | -
Pyruvate dehydrogenase | Coenzyme A + Nicotinamide adenine dinucleotide + Pyruvate → Acetyl-CoA + CO2 + Nicotinamide adenine dinucleotide - reduced | cytosol | 2.3.1.12 | LR134354_1_1953 or LR134354_1_2247 | -
Fructose-bisphosphate aldolase | D-Fructose 1,6-bisphosphate ⇌ Dihydroxyacetone phosphate + Glyceraldehyde 3-phosphate | cytosol | 4.1.2.13 | LR134354_1_119 | -
Triose-phosphate isomerase | Dihydroxyacetone phosphate ⇌ Glyceraldehyde 3-phosphate | cytosol | 5.3.1.1 | LR134354_1_1086 or LR134354_1_1087 | -
Fructose 6-phosphate aldolase | D-Fructose 6-phosphate ⇌ Dihydroxyacetone + Glyceraldehyde 3-phosphate | cytosol | 4.1.2 | - | -
Glyceraldehyde-3-phosphate dehydrogenase | Glyceraldehyde 3-phosphate + Nicotinamide adenine dinucleotide + Phosphate ⇌ 3-Phospho-D-glyceroyl phosphate + H+ + Nicotinamide adenine dinucleotide - reduced | cytosol | 1.2.1.59 | LR134354_1_898 | -
Phosphoglycerate kinase | 3-Phospho-D-glycerate + ATP ⇌ 3-Phospho-D-glyceroyl phosphate + ADP | cytosol | 2.7.2.3 | LR134354_1_1086 | -
Fructose-bisphosphatase | D-Fructose 1,6-bisphosphate + H2O → D-Fructose 6-phosphate + Phosphate | cytosol | 3.1.3.11 | LR134354_1_2183 | -
Glucose-6-phosphate isomerase | D-Glucose 6-phosphate ⇌ D-Fructose 6-phosphate | cytosol | 5.3.1.9 | LR134354_1_415 | -
Glycine-cleavage complex | Nicotinamide adenine dinucleotide + Dihydrolipolprotein → H+ + Nicotinamide adenine dinucleotide - reduced + Lipoylprotein | cytosol | 1.8.1.4 | LR134354_1_1953 | -
Hexokinase (D-glucose:ATP) | ATP + D-Glucose → ADP + D-Glucose 6-phosphate + H+ | cytosol | 2.7.1.2 | LR134354_1_2463 or LR134354_1_562 or LR134354_1_876 or LR134354_1_877 | -
Phosphoglycerate mutase | D-Glycerate 2-phosphate ⇌ 3-Phospho-D-glycerate | cytosol | 5.4.2.12 | LR134354_1_1474 or LR134354_1_1655 or LR134354_1_2211 | -
1,4-alpha-glucan branching enzyme (glycogen -> bglycogen) | Glycogen → Branching glycogen | cytosol | 2.4.1.18 | LR134354_1_1812 | -
Glycogen phosphorylase | Branching glycogen + Phosphate → D-Glucose 1-phosphate | cytosol | 2.4.1.1 | LR134354_1_68 | -
Glucose-1-phosphate adenylyltransferase | ATP + D-Glucose 1-phosphate + H+ → ADPglucose + Diphosphate | cytosol | 2.7.7.27 | LR134354_1_1638 | -
Glycogen synthase (ADPGlc) | ADPglucose → ADP + Glycogen + H+ | cytosol | 2.4.1.21 | - | -
Glycogen phosphorylase | Glycogen + Phosphate → D-Glucose 1-phosphate | cytosol | - | LR134354_1_1812 or LR134354_1_68 | -
Glycogen debranching enzyme (bglycogen -> glycogen) | Branching glycogen → Glycogen | cytosol | 2.4.1.18 | LR134354_1_1791 | -

Genes: LR134354_1_1977, LR134354_1_1896, LR134354_1_119, LR134354_1_2183, LR134354_1_898, LR134354_1_1953, LR134354_1_1812, LR134354_1_68, LR134354_1_1791, LR134354_1_1638, LR134354_1_2463, LR134354_1_562, LR134354_1_876, LR134354_1_877, LR134354_1_1089, LR134354_1_840, LR134354_1_2247, LR134354_1_415, LR134354_1_1086, LR134354_1_1474, LR134354_1_1655, LR134354_1_2211, LR134354_1_1796, LR134354_1_1087